One subsystem of IAI1 (AuReMe/MeneVal), a genome-scale metabolic model of an organism or community that the file does not name: 3 reactions and 14 genes.

- GMP + H2O → guanosine + phosphate in the cytosol. bifunctional UDP-sugar hydrolase and 5'-nucleotidase, encoded by (ECIAI1_2845) or (ECIAI1_0483) or (ECIAI1_4596) or (ECIAI1_2365) or (ECIAI1_0652).
- xanthosine + H2O → D-ribofuranose + xanthine in the cytosol. ribonucleoside hydrolase 3, encoded by (ECIAI1_0031) or (ECIAI1_2242).
- xanthine + H2O + NAD+ ⇌ urate + NADH + H+ in the cytosol. xanthine dehydrogenase, encoded by (ECIAI1_2986) or (ECIAI1_2987) or (ECIAI1_2988) or (ECIAI1_2995) or (ECIAI1_0287) or (ECIAI1_0285) or (ECIAI1_0286).

Genes: ECIAI1_2845, ECIAI1_0483, ECIAI1_4596, ECIAI1_2365, ECIAI1_0652, ECIAI1_0031, ECIAI1_2242, ECIAI1_2986, ECIAI1_2987, ECIAI1_2988, ECIAI1_2995, ECIAI1_0287, ECIAI1_0285, ECIAI1_0286

Subsystem: guanosine nucleotides degradation I